One subsystem of AGORA 1.03 Clostridium symbiosum WAL-14673, a genome-scale metabolic model of Clostridium symbiosum WAL-14673: 3 reactions and 2 genes.

reaction | equation | compartment | EC | gene rule | PMID
Dimethylallyltranstransferase | Dimethylallyl diphosphate + Isopentenyl diphosphate => Geranyl diphosphate + Diphosphate | cytosol | 2.5.1.1 | 742741.3.peg.2937 | -
Geranyltranstransferase | Geranyl diphosphate + Isopentenyl diphosphate => Farnesyl diphosphate + Diphosphate | cytosol | 2.5.1.10 | 742741.3.peg.2937 | -
Farnesyltranstransferase | Farnesyl diphosphate + Isopentenyl diphosphate => 2-trans,6-trans,10-trans-geranylgeranyl diphosphate(3-) + Diphosphate | cytosol | 2.5.1.29 | 742741.3.peg.2299 | -

Subsystem: Cholesterol metabolism